AGORA2 Escherichia coli BCE034 MS 14: Purine catabolism
Organism: Escherichia coli BCE034 MS 14
17 reactions and 23 genes.

1. 5aizc decarboxylase, EC 4.1.1.21
   5-amino-1-(5-phospho-D-ribosyl)imidazole-4-carboxylate + proton → 5-amino-1-(5-phospho-D-ribosyl)imidazole + Carbon dioxide  (cytosol)
   Genes: (ECBCE034MS14_RS21115 and ECBCE034MS14_RS21110) or ECBCE034MS14_RS21115 or ECBCE034MS14_RS21110
   MetaNetX MNXR81638

2. 5-Hydroxyisourate amidohydrolase
   5-Hydroxyisourate + Water ⇌ 5-Hydroxy-2-oxo-4-ureido-2,5-dihydro-1H-imidazole-5-carboxylate + proton  (cytosol)
   Genes: WP_024181728.1 or ECBCE034MS14_RS17990

3. Adenosine Deaminase, EC 3.5.4.4
   Adenosine + Water + proton → Inosine + Ammonium  (cytosol)
   Genes: WP_000567490.1 or ECBCE034MS14_RS14695
   Rhea 24411; KEGG R01560; MetaNetX MNXR95432

4. Purine-Nucleoside Phosphorylase (Inosine), EC 2.4.2.1, 2.4.2.15
   Inosine + hydrogenphosphate ⇌ Hypoxanthine + alpha-D-Ribose 1-phosphate  (cytosol)
   Genes: ECBCE034MS14_RS00115 or WP_000224877.1
   Rhea 27649; KEGG R01863; MetaNetX MNXR103347

5. Purine-Nucleoside Phosphorylase (Deoxyinosine), EC 2.4.2.1, 2.4.2.4
   Deoxyinosine + hydrogenphosphate ⇌ 2-Deoxy-D-ribose 1-phosphate + Hypoxanthine  (cytosol)
   Genes: ECBCE034MS14_RS00115 or WP_000224877.1
   Rhea 27753; KEGG R02748; MetaNetX MNXR103348

6. Purine-Nucleoside Phosphorylase (Deoxyadenosine), EC 2.4.2.1
   2-deoxyadenosine + hydrogenphosphate ⇌ 2-Deoxy-D-ribose 1-phosphate + Adenine  (cytosol)
   Genes: ECBCE034MS14_RS00115 or WP_000224877.1
   Rhea 27745; KEGG R02557; MetaNetX MNXR103344

7. Purine-Nucleoside Phosphorylase (Deoxyguanosine), EC 2.4.2.1, 2.4.2.4
   Deoxyguanosine + hydrogenphosphate ⇌ 2-Deoxy-D-ribose 1-phosphate + Guanine  (cytosol)
   Genes: ECBCE034MS14_RS00115 or WP_000224877.1
   Rhea 27741; KEGG R01969; MetaNetX MNXR103346

8. Guanine Deaminase, EC 3.5.4.3
   Guanine + Water + proton → Ammonium + Xanthine  (cytosol)
   Genes: (WP_001295158.1 or ECBCE034MS14_RS07945) or (WP_000567490.1 or ECBCE034MS14_RS14695)
   Rhea 14668; KEGG R01676; MetaNetX MNXR100464

9. Xanthine phosphoribosyltransferase, reversible, EC 2.4.2.22, 2.4.2.8
   Diphosphate + Xanthosine 5-phosphate ⇌ 5-Phospho-alpha-D-ribose 1-diphosphate + Xanthine  (cytosol)
   Genes: ECBCE034MS14_RS23135 or ECBCE034MS14_RS22420 or WP_001291990.1
   MetaNetX MNXR70076

10. Xanthine:NAD+ Oxidoreductase, EC 1.17.1.4
   Water + Nicotinamide adenine dinucleotide + Xanthine → proton + Nicotinamide adenine dinucleotide - reduced + Urate  (cytosol)
   Genes: ECBCE034MS14_RS22315 or (ECBCE034MS14_RS08025 and ECBCE034MS14_RS08020 and ECBCE034MS14_RS08030)
   MetaNetX MNXR5348

11. Purine-Nucleoside Phosphorylase (Guanosine), EC 2.4.2.1, 2.4.2.15
   Guanosine + hydrogenphosphate ⇌ Guanine + alpha-D-Ribose 1-phosphate  (cytosol)
   Genes: ECBCE034MS14_RS00115 or WP_000224877.1
   Rhea 13236; KEGG R02147; MetaNetX MNXR103345

12. Purine nucleoside:orthophosphate ribosyltransferase
   Nebularine + hydrogenphosphate ⇌ Purine + alpha-D-Ribose 1-phosphate  (cytosol)
   Genes: WP_000224877.1

13. adenosine hydrolase, EC 3.2.2.8
   Adenosine + Water → Adenine + D-ribose  (cytosol)
   Genes: ECBCE034MS14_RS12250 or ECBCE034MS14_RS23610
   MetaNetX MNXR68287

14. allantoinase, EC 3.5.2.5
   Allantoin + Water → allantoate + proton  (cytosol)
   Genes: ECBCE034MS14_RS21165
   MetaNetX MNXR81659

15. 5-Nucleotidase (IMP), EC 3.1.3.5, 3.1.3.99
   Water + IMP → Inosine + hydrogenphosphate  (cytosol)
   Genes: ECBCE034MS14_RS21300
   Rhea 27721; KEGG R01126; MetaNetX MNXR102030

16. ureidoglycolate dehydrogenase, EC 1.1.1.154
   Nicotinamide adenine dinucleotide + (-)-Ureidoglycolate → proton + Nicotinamide adenine dinucleotide - reduced + Oxalureate  (cytosol)
   Genes: (WP_000703894.1 or ECBCE034MS14_RS21140) or (ECBCE034MS14_RS21140 or WP_000703894.1)
   MetaNetX MNXR5296

17. (S)-urdglyc[c]:nad[c]P+ oxidoreductase, EC 1.1.1.154
   Nicotinamide adenine dinucleotide phosphate + (-)-Ureidoglycolate ⇌ proton + Nicotinamide adenine dinucleotide phosphate - reduced + Oxalureate  (cytosol)
   Genes: (ECBCE034MS14_RS21140 or WP_000703894.1) or (WP_000703894.1 or ECBCE034MS14_RS21140)
   MetaNetX MNXR6856

Genes: ECBCE034MS14_RS21115, ECBCE034MS14_RS21110, WP_024181728.1, ECBCE034MS14_RS17990, WP_000567490.1, ECBCE034MS14_RS14695, ECBCE034MS14_RS12250, ECBCE034MS14_RS23610, ECBCE034MS14_RS21165, WP_001295158.1, ECBCE034MS14_RS07945, ECBCE034MS14_RS21300, WP_000224877.1, ECBCE034MS14_RS00115, WP_000703894.1, ECBCE034MS14_RS21140, ECBCE034MS14_RS23135, ECBCE034MS14_RS22420, WP_001291990.1, ECBCE034MS14_RS22315, ECBCE034MS14_RS08025, ECBCE034MS14_RS08020, ECBCE034MS14_RS08030